Fatty acid metabolism - Aquihabitans sp. G128
KEGG pathway aqz01212
Organism: Aquihabitans sp. G128 (Prokaryotes > Bacteria > Actinomycetota > Aquihabitans)
Genes are placed on KEGG's reference pathway by orthology. The organism may not use every step.
Class: Pathway map

Fatty acid biosynthesis, elongation (module M00083, complete in this genome):
1) Acetyl-[acyl-carrier protein] + Malonyl-[acyl-carrier protein] => Acetoacetyl-[acp]. Acetyl-[acyl-carrier protein] + Malonyl-[acyl-carrier protein] <=> Acetoacetyl-[acp] + CO2 + Acyl-carrier protein (R04355, EC 2.3.1.179). Catalysed by 3-oxoacyl-[acyl-carrier-protein] synthase II: fabF (KSP35_01020).
2) Acetoacetyl-[acp] => (3R)-3-Hydroxybutanoyl-[acyl-carrier protein]. (3R)-3-Hydroxybutanoyl-[acyl-carrier protein] + NADP+ <=> Acetoacetyl-[acp] + NADPH + H+ (R04533, EC 1.1.1.100). Catalysed by 3-oxoacyl-[acyl-carrier protein] reductase: KSP35_00980, fabG (KSP35_01030).
3) (3R)-3-Hydroxybutanoyl-[acyl-carrier protein] => But-2-enoyl-[acyl-carrier protein]. (3R)-3-Hydroxybutanoyl-[acyl-carrier protein] <=> But-2-enoyl-[acyl-carrier protein] + H2O (R04428, EC 4.2.1.59). Catalysed by 3-hydroxyacyl-[acyl-carrier-protein] dehydratase: fabZ (KSP35_01050).
4) But-2-enoyl-[acyl-carrier protein] => Butyryl-[acp]. Butyryl-[acp] + NADP+ <=> But-2-enoyl-[acyl-carrier protein] + NADPH + H+ (R04430, EC 1.3.1.104). Catalysed by enoyl-[acyl-carrier protein] reductase III: KSP35_11145.
5) Butyryl-[acp] + Malonyl-[acyl-carrier protein] => 3-Oxohexanoyl-[acp]. Butyryl-[acp] + Malonyl-[acyl-carrier protein] <=> 3-Oxohexanoyl-[acp] + CO2 + Acyl-carrier protein (R04952, EC 2.3.1.179). Catalysed by 3-oxoacyl-[acyl-carrier-protein] synthase II: fabF.
6) 3-Oxohexanoyl-[acp] => (3R)-3-Hydroxyhexanoyl-[acyl-carrier protein]. (3R)-3-Hydroxyhexanoyl-[acyl-carrier protein] + NADP+ <=> 3-Oxohexanoyl-[acp] + NADPH + H+ (R04953, EC 1.1.1.100). Catalysed by 3-oxoacyl-[acyl-carrier protein] reductase: KSP35_00980, fabG.
7) (3R)-3-Hydroxyhexanoyl-[acyl-carrier protein] => trans-Hex-2-enoyl-[acp]. (3R)-3-Hydroxyhexanoyl-[acyl-carrier protein] <=> trans-Hex-2-enoyl-[acp] + H2O (R04954, EC 4.2.1.59). Catalysed by 3-hydroxyacyl-[acyl-carrier-protein] dehydratase: fabZ.
8) trans-Hex-2-enoyl-[acp] => Hexanoyl-[acp]. Hexanoyl-[acp] + NADP+ <=> trans-Hex-2-enoyl-[acp] + NADPH + H+ (R04956, EC 1.3.1.104). Catalysed by enoyl-[acyl-carrier protein] reductase III: KSP35_11145.
9) Hexanoyl-[acp] + Malonyl-[acyl-carrier protein] => 3-Oxooctanoyl-[acp]. Hexanoyl-[acp] + Malonyl-[acyl-carrier protein] <=> 3-Oxooctanoyl-[acp] + CO2 + Acyl-carrier protein (R04957, EC 2.3.1.179). Catalysed by 3-oxoacyl-[acyl-carrier-protein] synthase II: fabF.
10) 3-Oxooctanoyl-[acp] => (3R)-3-Hydroxyoctanoyl-[acyl-carrier protein]. (3R)-3-Hydroxyoctanoyl-[acyl-carrier protein] + NADP+ <=> 3-Oxooctanoyl-[acp] + NADPH + H+ (R04536, EC 1.1.1.100). Catalysed by 3-oxoacyl-[acyl-carrier protein] reductase: KSP35_00980, fabG.
11) (3R)-3-Hydroxyoctanoyl-[acyl-carrier protein] => trans-Oct-2-enoyl-[acp]. (3R)-3-Hydroxyoctanoyl-[acyl-carrier protein] <=> trans-Oct-2-enoyl-[acp] + H2O (R04537, EC 4.2.1.59). Catalysed by 3-hydroxyacyl-[acyl-carrier-protein] dehydratase: fabZ.
12) trans-Oct-2-enoyl-[acp] => Octanoyl-[acp]. Octanoyl-[acp] + NADP+ <=> trans-Oct-2-enoyl-[acp] + NADPH + H+ (R04959, EC 1.3.1.104). Catalysed by enoyl-[acyl-carrier protein] reductase III: KSP35_11145.
13) Octanoyl-[acp] + Malonyl-[acyl-carrier protein] => 3-Oxodecanoyl-[acp]. Octanoyl-[acp] + Malonyl-[acyl-carrier protein] <=> 3-Oxodecanoyl-[acp] + CO2 + Acyl-carrier protein (R04960, EC 2.3.1.179). Catalysed by 3-oxoacyl-[acyl-carrier-protein] synthase II: fabF.
14) 3-Oxodecanoyl-[acp] => (3R)-3-Hydroxydecanoyl-[acyl-carrier protein]. (3R)-3-Hydroxydecanoyl-[acyl-carrier protein] + NADP+ <=> 3-Oxodecanoyl-[acp] + NADPH (R04534, EC 1.1.1.100). Catalysed by 3-oxoacyl-[acyl-carrier protein] reductase: KSP35_00980, fabG.
15) (3R)-3-Hydroxydecanoyl-[acyl-carrier protein] => trans-Dec-2-enoyl-[acp]. (3R)-3-Hydroxydecanoyl-[acyl-carrier protein] <=> trans-Dec-2-enoyl-[acp] + H2O (R04535, EC 4.2.1.59). Catalysed by 3-hydroxyacyl-[acyl-carrier-protein] dehydratase: fabZ.
16) trans-Dec-2-enoyl-[acp] => Decanoyl-[acp]. Decanoyl-[acp] + NADP+ <=> trans-Dec-2-enoyl-[acp] + NADPH + H+ (R04962, EC 1.3.1.104). Catalysed by enoyl-[acyl-carrier protein] reductase III: KSP35_11145.
17) Decanoyl-[acp] + Malonyl-[acyl-carrier protein] => 3-Oxododecanoyl-[acp]. Decanoyl-[acp] + Malonyl-[acyl-carrier protein] <=> 3-Oxododecanoyl-[acp] + CO2 + Acyl-carrier protein (R04963, EC 2.3.1.179). Catalysed by 3-oxoacyl-[acyl-carrier-protein] synthase II: fabF.
18) 3-Oxododecanoyl-[acp] => (3R)-3-Hydroxydodecanoyl-[acyl-carrier protein]. (3R)-3-Hydroxydodecanoyl-[acyl-carrier protein] + NADP+ <=> 3-Oxododecanoyl-[acp] + NADPH + H+ (R04964, EC 1.1.1.100). Catalysed by 3-oxoacyl-[acyl-carrier protein] reductase: KSP35_00980, fabG.
19) (3R)-3-Hydroxydodecanoyl-[acyl-carrier protein] => trans-Dodec-2-enoyl-[acp]. (3R)-3-Hydroxydodecanoyl-[acyl-carrier protein] <=> trans-Dodec-2-enoyl-[acp] + H2O (R04965, EC 4.2.1.59). Catalysed by 3-hydroxyacyl-[acyl-carrier-protein] dehydratase: fabZ.
20) trans-Dodec-2-enoyl-[acp] => Dodecanoyl-[acyl-carrier protein]. Dodecanoyl-[acyl-carrier protein] + NADP+ <=> trans-Dodec-2-enoyl-[acp] + NADPH + H+ (R04725, EC 1.3.1.104). Catalysed by enoyl-[acyl-carrier protein] reductase III: KSP35_11145.
21) Dodecanoyl-[acyl-carrier protein] + Malonyl-[acyl-carrier protein] => 3-Oxotetradecanoyl-[acp]. Dodecanoyl-[acyl-carrier protein] + Malonyl-[acyl-carrier protein] <=> 3-Oxotetradecanoyl-[acp] + CO2 + Acyl-carrier protein (R04726, EC 2.3.1.179). Catalysed by 3-oxoacyl-[acyl-carrier-protein] synthase II: fabF.
22) 3-Oxotetradecanoyl-[acp] => (3R)-3-Hydroxytetradecanoyl-[acyl-carrier protein]. (3R)-3-Hydroxytetradecanoyl-[acyl-carrier protein] + NADP+ <=> 3-Oxotetradecanoyl-[acp] + NADPH + H+ (R04566, EC 1.1.1.100). Catalysed by 3-oxoacyl-[acyl-carrier protein] reductase: KSP35_00980, fabG.
23) (3R)-3-Hydroxytetradecanoyl-[acyl-carrier protein] => trans-Tetradec-2-enoyl-[acp]. (3R)-3-Hydroxytetradecanoyl-[acyl-carrier protein] <=> trans-Tetradec-2-enoyl-[acp] + H2O (R04568, EC 4.2.1.59). Catalysed by 3-hydroxyacyl-[acyl-carrier-protein] dehydratase: fabZ.
24) trans-Tetradec-2-enoyl-[acp] => Tetradecanoyl-[acp]. Tetradecanoyl-[acp] + NADP+ <=> trans-Tetradec-2-enoyl-[acp] + NADPH + H+ (R04967, EC 1.3.1.104). Catalysed by enoyl-[acyl-carrier protein] reductase III: KSP35_11145.
25) Tetradecanoyl-[acp] + Malonyl-[acyl-carrier protein] => 3-Oxohexadecanoyl-[acp]. Tetradecanoyl-[acp] + Malonyl-[acyl-carrier protein] <=> 3-Oxohexadecanoyl-[acp] + CO2 + Acyl-carrier protein (R04968, EC 2.3.1.179). Catalysed by 3-oxoacyl-[acyl-carrier-protein] synthase II: fabF.
26) 3-Oxohexadecanoyl-[acp] => (3R)-3-Hydroxypalmitoyl-[acyl-carrier protein]. (3R)-3-Hydroxypalmitoyl-[acyl-carrier protein] + NADP+ <=> 3-Oxohexadecanoyl-[acp] + NADPH + H+ (R04543, EC 1.1.1.100). Catalysed by 3-oxoacyl-[acyl-carrier protein] reductase: KSP35_00980, fabG.
27) (3R)-3-Hydroxypalmitoyl-[acyl-carrier protein] => trans-Hexadec-2-enoyl-[acp]. (3R)-3-Hydroxypalmitoyl-[acyl-carrier protein] <=> trans-Hexadec-2-enoyl-[acp] + H2O (R04544, EC 4.2.1.59). Catalysed by 3-hydroxyacyl-[acyl-carrier-protein] dehydratase: fabZ.
28) trans-Hexadec-2-enoyl-[acp] => Hexadecanoyl-[acp]. Hexadecanoyl-[acp] + NADP+ <=> trans-Hexadec-2-enoyl-[acp] + NADPH + H+ (R04970, EC 1.3.1.104). Catalysed by enoyl-[acyl-carrier protein] reductase III: KSP35_11145.

beta-Oxidation (module M00087, partly present):
1) Palmitoyl-CoA => trans-Hexadec-2-enoyl-CoA. Palmitoyl-CoA + FAD <=> trans-Hexadec-2-enoyl-CoA + FADH2 (R01279, EC 1.3.8.7, 1.3.8.8). Catalysed by acyl-CoA dehydrogenase: KSP35_21165, KSP35_21805, KSP35_22350, KSP35_23140; long-chain-acyl-CoA dehydrogenase: KSP35_02890.
2) trans-Hexadec-2-enoyl-CoA <=> (S)-3-Hydroxyhexadecanoyl-CoA. (S)-3-Hydroxyhexadecanoyl-CoA <=> trans-Hexadec-2-enoyl-CoA + H2O (R04738, EC 4.2.1.17). Catalysed by enoyl-CoA hydratase: KSP35_17420, KSP35_22495.
3) (S)-3-Hydroxyhexadecanoyl-CoA <=> 3-Oxopalmitoyl-CoA. Reaction R04737. No gene is listed for this step.
4) 3-Oxopalmitoyl-CoA <=> Tetradecanoyl-CoA + Acetyl-CoA. Tetradecanoyl-CoA + Acetyl-CoA <=> CoA + 3-Oxopalmitoyl-CoA (R03991, EC 2.3.1.16). Catalysed by acetyl-CoA acyltransferase: KSP35_00960, KSP35_09470, KSP35_13655, KSP35_22700.
5) Tetradecanoyl-CoA => trans-Tetradec-2-enoyl-CoA. Tetradecanoyl-CoA + FAD <=> trans-Tetradec-2-enoyl-CoA + FADH2 (R03990, EC 1.3.8.7, 1.3.8.8). Catalysed by acyl-CoA dehydrogenase: KSP35_21165, KSP35_21805, KSP35_22350, KSP35_23140; long-chain-acyl-CoA dehydrogenase: KSP35_02890.
6) trans-Tetradec-2-enoyl-CoA <=> (S)-3-Hydroxytetradecanoyl-CoA. (S)-3-Hydroxytetradecanoyl-CoA <=> trans-Tetradec-2-enoyl-CoA + H2O (R04740, EC 4.2.1.17). Catalysed by enoyl-CoA hydratase: KSP35_17420, KSP35_22495.
7) (S)-3-Hydroxytetradecanoyl-CoA <=> 3-Oxotetradecanoyl-CoA. Reaction R04739. No gene is listed for this step.
8) 3-Oxotetradecanoyl-CoA <=> Lauroyl-CoA + Acetyl-CoA. Lauroyl-CoA + Acetyl-CoA <=> CoA + 3-Oxotetradecanoyl-CoA (R03858, EC 2.3.1.16). Catalysed by acetyl-CoA acyltransferase: KSP35_00960, KSP35_09470, KSP35_13655, KSP35_22700.
9) Lauroyl-CoA => 2-trans-Dodecenoyl-CoA. Lauroyl-CoA + FAD <=> 2-trans-Dodecenoyl-CoA + FADH2 (R03857, EC 1.3.8.7, 1.3.8.8). Catalysed by acyl-CoA dehydrogenase: KSP35_21165, KSP35_21805, KSP35_22350, KSP35_23140; long-chain-acyl-CoA dehydrogenase: KSP35_02890.
10) 2-trans-Dodecenoyl-CoA <=> (S)-3-Hydroxydodecanoyl-CoA. (S)-3-Hydroxydodecanoyl-CoA <=> 2-trans-Dodecenoyl-CoA + H2O (R04170, EC 4.2.1.17). Catalysed by enoyl-CoA hydratase: KSP35_17420, KSP35_22495.
11) (S)-3-Hydroxydodecanoyl-CoA <=> 3-Oxododecanoyl-CoA. Reaction R04741. No gene is listed for this step.
12) 3-Oxododecanoyl-CoA <=> Decanoyl-CoA + Acetyl-CoA. Decanoyl-CoA + Acetyl-CoA <=> CoA + 3-Oxododecanoyl-CoA (R04742, EC 2.3.1.16). Catalysed by acetyl-CoA acyltransferase: KSP35_00960, KSP35_09470, KSP35_13655, KSP35_22700.
13) Decanoyl-CoA => trans-Dec-2-enoyl-CoA. Decanoyl-CoA + FAD <=> trans-Dec-2-enoyl-CoA + FADH2 (R04754, EC 1.3.8.7, 1.3.8.8). Catalysed by acyl-CoA dehydrogenase: KSP35_21165, KSP35_21805, KSP35_22350, KSP35_23140; long-chain-acyl-CoA dehydrogenase: KSP35_02890.
14) trans-Dec-2-enoyl-CoA <=> (S)-Hydroxydecanoyl-CoA. (S)-Hydroxydecanoyl-CoA <=> trans-Dec-2-enoyl-CoA + H2O (R04744, EC 4.2.1.17). Catalysed by enoyl-CoA hydratase: KSP35_17420, KSP35_22495.
15) (S)-Hydroxydecanoyl-CoA <=> 3-Oxodecanoyl-CoA. Reaction R04743. No gene is listed for this step.
16) 3-Oxodecanoyl-CoA <=> Octanoyl-CoA + Acetyl-CoA. Octanoyl-CoA + Acetyl-CoA <=> CoA + 3-Oxodecanoyl-CoA (R03778, EC 2.3.1.16). Catalysed by acetyl-CoA acyltransferase: KSP35_00960, KSP35_09470, KSP35_13655, KSP35_22700.
17) Octanoyl-CoA => trans-Oct-2-enoyl-CoA. Octanoyl-CoA + FAD <=> trans-Oct-2-enoyl-CoA + FADH2 (R03777, EC 1.3.8.7, 1.3.8.8). Catalysed by acyl-CoA dehydrogenase: KSP35_21165, KSP35_21805, KSP35_22350, KSP35_23140; long-chain-acyl-CoA dehydrogenase: KSP35_02890.
18) trans-Oct-2-enoyl-CoA <=> (S)-3-Hydroxyoctanoyl-CoA. (S)-3-Hydroxyoctanoyl-CoA <=> trans-Oct-2-enoyl-CoA + H2O (R04746, EC 4.2.1.17). Catalysed by enoyl-CoA hydratase: KSP35_17420, KSP35_22495.
19) (S)-3-Hydroxyoctanoyl-CoA <=> 3-Oxooctanoyl-CoA. Reaction R04745. No gene is listed for this step.
20) 3-Oxooctanoyl-CoA <=> Hexanoyl-CoA + Acetyl-CoA. Hexanoyl-CoA + Acetyl-CoA <=> CoA + 3-Oxooctanoyl-CoA (R04747, EC 2.3.1.16). Catalysed by acetyl-CoA acyltransferase: KSP35_00960, KSP35_09470, KSP35_13655, KSP35_22700.
21) Hexanoyl-CoA => trans-Hex-2-enoyl-CoA. Hexanoyl-CoA + FAD <=> trans-Hex-2-enoyl-CoA + FADH2 (R04751, EC 1.3.8.7, 1.3.8.8). Catalysed by acyl-CoA dehydrogenase: KSP35_21165, KSP35_21805, KSP35_22350, KSP35_23140; long-chain-acyl-CoA dehydrogenase: KSP35_02890.
22) trans-Hex-2-enoyl-CoA <=> (S)-Hydroxyhexanoyl-CoA. (S)-Hydroxyhexanoyl-CoA <=> trans-Hex-2-enoyl-CoA + H2O (R04749, EC 4.2.1.17). Catalysed by enoyl-CoA hydratase: KSP35_17420, KSP35_22495.
23) (S)-Hydroxyhexanoyl-CoA <=> 3-Oxohexanoyl-CoA. Reaction R04748. No gene is listed for this step.
24) 3-Oxohexanoyl-CoA <=> Butanoyl-CoA + Acetyl-CoA. Acetyl-CoA + Butanoyl-CoA <=> CoA + 3-Oxohexanoyl-CoA (R01177, EC 2.3.1.16, 2.3.1.9). Catalysed by acetyl-CoA C-acetyltransferase: KSP35_00625, KSP35_08470, KSP35_09060, KSP35_09380, KSP35_10520, KSP35_11465, KSP35_14120, KSP35_15205, KSP35_16705; acetyl-CoA acyltransferase: KSP35_00960, KSP35_09470, KSP35_13655, KSP35_22700.
25) Butanoyl-CoA <=> Crotonoyl-CoA. Butanoyl-CoA + FAD <=> FADH2 + Crotonoyl-CoA (R01175, EC 1.3.8.7). Catalysed by acyl-CoA dehydrogenase: KSP35_21165, KSP35_21805, KSP35_22350, KSP35_23140.
26) Crotonoyl-CoA <=> (S)-3-Hydroxybutanoyl-CoA. (S)-3-Hydroxybutanoyl-CoA <=> Crotonoyl-CoA + H2O (R03026, EC 4.2.1.17). Catalysed by enoyl-CoA hydratase: KSP35_17420, KSP35_22495.
27) (S)-3-Hydroxybutanoyl-CoA <=> Acetoacetyl-CoA. Reaction R01975. No gene is listed for this step.
28) Acetoacetyl-CoA <=> Acetyl-CoA. 2 Acetyl-CoA <=> CoA + Acetoacetyl-CoA (R00238, EC 2.3.1.16, 2.3.1.9). Catalysed by acetyl-CoA C-acetyltransferase: KSP35_00625, KSP35_08470, KSP35_09060, KSP35_09380, KSP35_10520, KSP35_11465, KSP35_14120, KSP35_15205, KSP35_16705; acetyl-CoA acyltransferase: KSP35_00960, KSP35_09470, KSP35_13655, KSP35_22700.

Fatty acid biosynthesis, initiation (module M00082, partly present):
1) Acetyl-CoA => Malonyl-CoA. ATP + Acetyl-CoA + HCO3- <=> ADP + Orthophosphate + Malonyl-CoA (R00742, EC 6.4.1.2). Catalysed by acetyl-CoA/propionyl-CoA/long-chain acyl-CoA carboxylase, biotin carboxylase, biotin carboxyl carrier protein: KSP35_00780.
2) Malonyl-CoA => Malonyl-[acyl-carrier protein]. Malonyl-CoA + Acyl-carrier protein <=> CoA + Malonyl-[acyl-carrier protein] (R01626, EC 2.3.1.39). Catalysed by [acyl-carrier-protein] S-malonyltransferase: KSP35_01045.
3) From the substrate of step 1: Acetyl-CoA => Acetyl-[acyl-carrier protein]. Reaction R01624. No gene is listed for this step.
4) Acetyl-[acyl-carrier protein] + Malonyl-[acyl-carrier protein] => Acetoacetyl-[acp]. Reaction R04355 (fabF), as in step 1 of module M00083.
  Alternative to steps 3-4: Acetyl-CoA + Malonyl-[acyl-carrier protein] => Acetoacetyl-[acp]. Acetyl-CoA + Malonyl-[acyl-carrier protein] <=> Acetoacetyl-[acp] + CoA + CO2 (R10707, EC 2.3.1.180). Catalysed by 3-oxoacyl-[acyl-carrier-protein] synthase III: KSP35_01035.

Further reactions:
  Hexadecanoic acid => Palmitoyl-CoA. ATP + Hexadecanoic acid + CoA <=> AMP + Palmitoyl-CoA + Diphosphate (R01280, EC 6.2.1.3). Catalysed by long-chain-fatty-acid---CoA ligase: KSP35_04780, KSP35_06590, KSP35_09085, KSP35_17515, KSP35_18880.
  Hexadecanoyl-[acp] => 3-Oxostearoyl-[acp]. Hexadecanoyl-[acp] + Malonyl-[acyl-carrier protein] <=> 3-Oxostearoyl-[acp] + Acyl-carrier protein + CO2 (R07762, EC 2.3.1.179). Catalysed by 3-oxoacyl-[acyl-carrier-protein] synthase II: fabF.
  3-Oxostearoyl-[acp] => (3R)-3-Hydroxyoctadecanoyl-[acyl-carrier protein]. 3-Oxostearoyl-[acp] + NADPH + H+ <=> (3R)-3-Hydroxyoctadecanoyl-[acyl-carrier protein] + NADP+ (R07763, EC 1.1.1.100). Catalysed by 3-oxoacyl-[acyl-carrier protein] reductase: KSP35_00980, fabG.
  (3R)-3-Hydroxyoctadecanoyl-[acyl-carrier protein] => (2E)-Octadecenoyl-[acp]. (3R)-3-Hydroxyoctadecanoyl-[acyl-carrier protein] <=> (2E)-Octadecenoyl-[acp] + H2O (R07764, EC 2.3.1.-, 4.2.1.-). Catalysed by 3-hydroxyacyl-[acyl-carrier-protein] dehydratase: fabZ.
  Links Octadecanoyl-[acyl-carrier protein] and Oleoyl-[acyl-carrier protein]. Octadecanoyl-[acyl-carrier protein] + 2 Reduced ferredoxin + Oxygen + 2 H+ <=> Oleoyl-[acyl-carrier protein] + 2 Oxidized ferredoxin + 2 H2O (R03370, EC 1.14.19.2). Catalysed by acyl-[acyl-carrier protein] desaturase: KSP35_08660.
  Links Stearoyl-CoA and Oleoyl-CoA. Stearoyl-CoA + 2 Ferrocytochrome b5 + Oxygen + 2 H+ <=> Oleoyl-CoA + 2 Ferricytochrome b5 + 2 H2O (R02222, EC 1.14.19.1). Catalysed by stearoyl-CoA desaturase (Delta-9 desaturase): KSP35_08345.
  Links Stearoyl-CoA and Oleoyl-CoA. Stearoyl-CoA + NADPH + H+ + Oxygen <=> Oleoyl-CoA + NADP+ + 2 H2O (R12048, EC 1.14.19.-). Catalysed by NADPH-dependent stearoyl-CoA 9-desaturase: KSP35_12860; stearoyl-CoA 9-desaturase NADPH oxidoreductase: KSP35_12865.

Modules complete in this genome:
  beta-Oxidation, acyl-CoA synthesis (M00086)
  Fatty acid biosynthesis, elongation (M00083)
